Glycine, serine and threonine metabolism in Cryptobacterium curtum DSM 15641
Subsystem of 469378.5 (emmamglass/ProbioticsAndWomensHealth), a genome-scale metabolic model of Cryptobacterium curtum DSM 15641. It holds 14 reactions and 14 genes.
The model file names no subsystems; reactions are grouped by the subsystem or pathway that their identifiers have in BiGG, VMH, KEGG or MetaCyc, so a group may be only a fragment of its pathway.
Gene identifiers with a prefix, such as ccu:Ccur_04060, appear to be sequence matches in KEGG and can belong to other species.

1. Aspartate Kinase (rxn27724_c), EC 2.7.2.4
   L-Aspartate + ATP <=> 4-Phospho-L-aspartate + ADP  (cytosol)
   Genes: ccu:Ccur_04060

2. Aspartate-Semialdehyde Dehydrogenase (rxn33374_c), EC 1.2.1.11
   NADPH + H+ + 4-Phospho-L-aspartate <=> L-Aspartate4-semialdehyde + NADP + Phosphate  (cytosol)
   Genes: kci:CKCE_0405 or ccu:Ccur_04100

3. Homoserine Dehydrogenase (rxn27933_c), EC 1.1.1.3
   L-Homoserine + NAD <=> NADH + H+ + L-Aspartate4-semialdehyde  (cytosol)
   Genes: ccu:Ccur_01680

4. Homoserine Dehydrogenase (rxn27932_c), EC 1.1.1.3
   NADP + L-Homoserine <=> NADPH + H+ + L-Aspartate4-semialdehyde  (cytosol)
   Genes: ccu:Ccur_01680

5. R09800 (rxn16641_c), EC 3.5.4.44
   Ectoine + H2O <=> (2S)-2-acetamido-4-aminobutanoate  (cytosol)
   Genes: same:SAMCFNEI73_pB0212 or cmag:CBW24_12515

6. Phosphoglycerate Dehydrogenase (rxn31801_c), EC 1.1.1.95
   NAD + 3-Phosphoglycerate <=> 3-Phosphonooxypyruvate + NADH + H+  (cytosol)
   Genes: ccu:Ccur_03390

7. L-O-Phosphoserine phosphohydrolase (rxn30983_c), EC 3.1.3.3
   phosphoserine + H2O => Phosphate + L-Serine  (cytosol)
   Genes: afg:AFULGI_00024080

8. 5,10-Methylenetetrahydrofolate:glycine hydroxymethyltransferase (rxn38130_c), EC 2.1.2.1
   L-Serine + Tetrahydrofolate <=> Glycine + 5-10-Methylenetetrahydrofolate + H2O  (cytosol)
   Genes: ccu:Ccur_12140 or fnc:HMPREF0946_01282

9. Arginine-Glycine Transamidinase (rxn19855_c), EC 2.1.4.1
   Glycine + L-Arginine <=> Ornithine + Glycocyamine  (cytosol)
   Genes: ccu:Ccur_01930

10. Glycine Transaminase (rxn35212_c), EC 2.6.1.4, 2.6.1.44
   Glyoxalate + L-Glutamate <=> 2-Oxoglutarate + Glycine  (cytosol)
   Genes: pur:AOC03_11545

11. Serine--Glyoxylate Aminotransferase (rxn33134_c), EC 2.6.1.45
   Glyoxalate + L-Serine <=> Hydroxypyruvate + Glycine  (cytosol)
   Genes: pur:AOC03_11545

12. Serine--Pyruvate Aminotransferase (rxn33642_c), EC 2.6.1.51
   Pyruvate + L-Serine <=> L-Alanine + Hydroxypyruvate  (cytosol)
   Genes: pur:AOC03_11545

13. L-Serine Ammonia-Lyase (rxn32961_c), EC 4.2.1.13, 4.3.1.17, 4.3.1.19
   L-Serine => NH3 + Pyruvate  (cytosol)
   Genes: ccu:Ccur_10070

14. O-Phospho-L-homoserine phospho-lyase (adding water) (rxn31088_c), EC 4.2.3.1, 4.2.99.2
   O-Phospho-L-homoserine + H2O => L-Threonine + Phosphate  (cytosol)
   Genes: ccu:Ccur_13040

Genes: ccu:Ccur_04060, kci:CKCE_0405, ccu:Ccur_04100, ccu:Ccur_12140, fnc:HMPREF0946_01282, ccu:Ccur_01680, same:SAMCFNEI73_pB0212, cmag:CBW24_12515, ccu:Ccur_03390, ccu:Ccur_10070, afg:AFULGI_00024080, ccu:Ccur_01930, pur:AOC03_11545, ccu:Ccur_13040